One subsystem of AGORA 1.03 Mycobacterium avium subsp. avium ATCC 25291, a genome-scale metabolic model of Mycobacterium avium subsp. avium ATCC 25291: 29 reactions and 21 genes.

1. trans-4-Hydroxy-L-proline 2-epimerase
   trans-4-hydroxy-L-proline <=> cis-4-Hydroxy-D-proline  (cytosol)
   Genes: g.2261.peg.1921

2. cis-4-Hydroxy-D-proline:oxygen oxidoreductase (deaminating)
   cis-4-Hydroxy-D-proline + O2 => 1-Pyrroline-4-hydroxy-2-carboxylate + Hydrogen peroxide + H+  (cytosol)
   Genes: g.2261.peg.1904

3. 1-Pyrroline-4-hydroxy-2-carboxylate aminohydrolase (decyclizing)
   1-Pyrroline-4-hydroxy-2-carboxylate + H2O + H+ <=> 2,5-Dioxopentanoate + Ammonium  (cytosol)
   Genes: g.2261.peg.1372

4. Trans-aconitate methyltransferase, EC 2.1.1.144
   trans-Aconitate + S-Adenosyl-L-methionine => E-3-carboxy-2-pentenedioate 6-methyl ester + S-Adenosyl-L-homocysteine  (cytosol)
   Genes: g.2261.peg.3499

5. acetylornithine transaminase, EC 2.6.1.11
   N(2)-acetyl-L-ornithine + 2-Oxoglutarate <=> 2-acetamido-5-oxopentanoate + L-glutamate(1-)  (cytosol)
   Genes: 553481.3.peg.2536

6. glutamate 5-kinase, EC 2.7.2.11
   ATP + L-glutamate(1-) => ADP + L-Glutamate 5-phosphate  (cytosol)
   Genes: 553481.3.peg.1508

7. Glutamate-5-semialdehyde dehydrogenase, reversible
   L-Glutamate 5-phosphate + H+ + NADPH <=> L-Glutamate 5-semialdehyde + NADP+ + phosphate  (cytosol)
   Genes: 553481.3.peg.1523

8. ornithine transacetylase, EC 2.3.1.35
   N(2)-acetyl-L-ornithine + L-glutamate(1-) <=> N-acetyl-L-glutamate(2-) + Ornithine  (cytosol)
   Genes: 553481.3.peg.2538

9. acetylglutamate kinase, EC 2.7.2.8
   N-acetyl-L-glutamate(2-) + ATP => N-acetyl-L-gamma-glutamyl phosphate(3-) + ADP  (cytosol)
   Genes: 553481.3.peg.2537

10. putative succinylornthine synthesis (hypothetical reaction)
   Ornithine + Succinate => H2O + N2-Succinyl-L-ornithine  (cytosol)

11. N-succinyl-L-ornithine transcarbamylase
   Carbamoyl phosphate + N2-Succinyl-L-ornithine => phosphate + N-succinyl-L-citrulline  (cytosol)

12. N-succinyl-L-citrulline desuccinylase (spontaneous)
   H2O + N-succinyl-L-citrulline => L-citrulline + H+ + Succinate  (cytosol)

13. ornithine transaminase, EC 2.6.1.13
   2-Oxoglutarate + Ornithine => L-Glutamate 5-semialdehyde + L-glutamate(1-)  (cytosol)
   Genes: g.2261.peg.769

14. Adenosylmethionine decarboxylase
   S-Adenosyl-L-methionine + H+ <=> S-Adenosylmethioninamine + CO2  (cytosol)

15. allophanate hydrolase, EC 3.5.1.54
   Allophanate + H2O + 3 H+ => 2 CO2 + 2 Ammonium  (cytosol)
   Genes: g.2261.peg.3078 and g.2261.peg.3965

16. Arginine deiminase
   L-argininium(1+) + H2O => L-citrulline + Ammonium  (cytosol)
   Genes: g.2261.peg.4584 or g.2261.peg.4584

17. arginine decarboxylase, EC 4.1.1.19
   L-argininium(1+) + H+ => agmatinium(2+) + CO2  (cytosol)
   Genes: g.2261.peg.806

18. Carbamate kinase, EC 2.7.2.2
   ATP + CO2 + Ammonium <=> ADP + Carbamoyl phosphate + 2 H+  (cytosol)

19. N-acetylornithine carbamoyltransferase
   N(2)-acetyl-L-ornithine + Carbamoyl phosphate => N-Acetyl-L-citrulline + phosphate  (cytosol)
   Genes: 553481.3.peg.2535

20. L-Erythro-4-Hydroxyglutamate:2-Oxoglutarate Aminotransferase, EC 2.6.1.23
   2-Oxoglutarate + erythro-4-hydroxy-L-glutamate(1-) => 4-hydroxy-2-oxoglutarate(2-) + L-glutamate(1-)  (cytosol)
   Genes: g.2261.peg.3945

21. gamma-glutamyl-gamma aminobutyric acid dehydrogenase, EC 1.2.1.-
   gamma-glutamyl-gamma-butyraldehyde + H2O + NADP+ <=> gamma-glutamyl-gamma aminobutyric acid + 2 H+ + NADPH  (cytosol)
   Genes: g.2261.peg.2035

22. Gamma-glutamyl-gamma aminobutyric acid dehydrogenase, NAD
   gamma-glutamyl-gamma-butyraldehyde + H2O + NAD+ <=> gamma-glutamyl-gamma aminobutyric acid + 2 H+ + NADH  (cytosol)
   Genes: g.2261.peg.2035

23. methylthioadenosine nucleosidase, EC 3.2.2.16, 3.2.2.9
   5-Methylthioadenosine + H2O => 5-Methylthio-D-ribose + Adenine  (cytosol)

24. 5-Methylthioadenosine Phosphorylase, EC 2.4.2.28
   5-Methylthioadenosine + phosphate => 5-Methylthio-5-deoxy-D-ribose 1-phosphate + Adenine  (cytosol)
   Genes: g.2261.peg.3639

25. L-ProlineNADP+ 5-oxidoreductase
   NADP+ + L-proline <=> 1-Pyrroline-5-carboxylate + 2 H+ + NADPH  (cytosol)
   Genes: 553481.3.peg.4049

26. L-ProlineNAD+ 5-Oxidoreductase, EC 1.5.1.2, 1.5.99.8
   NAD+ + L-proline => 1-Pyrroline-5-carboxylate + 2 H+ + NADH  (cytosol)
   Genes: g.2261.peg.3736

27. Proline Dehydrogenase, EC 1.5.-.-, 1.5.99.8
   FAD + L-proline => 1-Pyrroline-5-carboxylate + FADH2 + H+  (cytosol)
   Genes: g.2261.peg.151

28. Proline dehydrogenase (trans-4-Hydroxy-L-proline)
   trans-4-hydroxy-L-proline + FAD <=> L-1-Pyrroline-3-hydroxy-5-carboxylate + FADH2 + H+  (cytosol)
   Genes: g.2261.peg.151

29. Succinylarginine dihydrolase, EC 3.5.3.23
   2 H2O + 2 H+ + N2-Succinyl-L-arginine => CO2 + 2 Ammonium + N2-Succinyl-L-ornithine  (cytosol)
   Genes: g.2261.peg.4584

Subsystem: Arginine and proline metabolism